UTP and CTP de novo biosynthesis in an organism or community that the file does not name
Subsystem of output_orthofinder_from_CFT073 (PaulineGHG/aucomana), a genome-scale metabolic model of an organism or community that the file does not name. It holds 3 reactions and 4 genes.

reaction | equation | compartment | EC | gene rule | PMID
Cytidylate kinase | ATP + UMP => ADP + UDP | cytosol | - | (LF82_0323) or (LF82_1797) | -
Nucleoside diphosphate kinase | UDP + ATP => UTP + ADP | cytosol | - | LF82_1474 | -
CTP synthase | ATP + L-glutamine + UTP + H2O => 2 H+ + ADP + phosphate + CTP + L-glutamate | cytosol | - | LF82_1796 | -